729.0 (lanl/friendlyNets): Amino sugar and nucleotide sugar metabolism
Organism: Parahaemophilus parainfluenzae
13 reactions and 13 genes.
The model file names no subsystems; reactions are grouped by the subsystem or pathway that their identifiers have in BiGG, VMH, KEGG or MetaCyc, so a group may be only a fragment of its pathway.

reaction | equation | compartment | EC | gene rule | PMID
rxn01322_c0: N-Acetylneuraminate pyruvate-lyase (N-acetyl-D-mannosamine-forming) | Neu5Ac <=> N-Acetyl-D-mannosamine + Pyruvate | cytosol | 2.7.1.59, 4.1.3.3, 4.2.1.66 | WP_128787008.1 | -
rxn01951_c0: ATP:N-acyl-D-mannosamine 6-phosphotransferase | ATP + N-Acetyl-D-mannosamine => N-Acetylmannosamine 6-phosphate + ADP + H+ | cytosol | 2.7.1.60 | I6H57_RS01670 | -
rxn01506_c0: N-Acetyl-D-glucosamine 6-phosphate 2-epimerase | N-Acetyl-D-glucosamine 6-phosphate <=> N-Acetylmannosamine 6-phosphate | cytosol | 5.1.3.9 | I6H57_RS01665 | -
rxn08044_c0: N-acetylmuramate 6-phosphate hydro-lyase (N-acetyl-D-glucosamine 6-phosphate forming) | H2O + MurNAc 6-phosphate <=> D-Lactate + H+ + N-Acetyl-D-glucosamine 6-phosphate | cytosol | 4.2.1.126 | WP_128787773.1 | -
rxn01484_c0: N-Acetyl-D-glucosamine-6-phosphate amidohydrolase | N-Acetyl-D-glucosamine 6-phosphate + H2O <=> Acetate + D-Glucosamine phosphate | cytosol | 3.5.1.25 | WP_128787989.1 | -
rxn00552_c0: D-glucosamine-6-phosphate aminohydrolase (ketol isomerizing) | H2O + D-Glucosamine phosphate => NH3 + D-fructose-6-phosphate | cytosol | 3.5.99.6 | WP_049363069.1 | -
rxn01485_c0: D-Glucosamine 1-phosphate 1,6-phosphomutase | D-Glucosamine1-phosphate <=> D-Glucosamine phosphate | cytosol | 5.4.2.10 | WP_128787387.1 or WP_128787772.1 | -
rxn02285_c0: UDP-N-acetylmuramate:NADP+ oxidoreductase | NADP + UDP-MurNAc <=> UDP-N-acetylglucosamine enolpyruvate + NADPH + H+ | cytosol | 1.1.1.158, 1.3.1.98 | WP_128787806.1 | -
rxn00016_c0: chitobiose N-acetylglucosaminohydrolase | Chitobiose + H2O => 2 N-Acetyl-D-glucosamine | cytosol | 3.2.1.52 | WP_049357019.1 | -
rxn00892_c0: ATP:N-acetyl-D-glucosamine 6-phosphotransferase | ATP + N-Acetyl-D-glucosamine => ADP + H+ + N-Acetyl-D-glucosamine 6-phosphate | cytosol | 2.7.1.59 | WP_128787483.1 | -
rxn03638_c0: Acetyl-CoA:D-glucosamine-1-phosphate N-acetyltransferase | D-Glucosamine1-phosphate + Acetyl-CoA => N-Acetyl-D-glucosamine1-phosphate + CoA + H+ | cytosol | 2.3.1.157 | WP_128786852.1 and WP_128786852.1 | -
rxn00293_c0: UTP:N-acetyl-alpha-D-glucosamine-1-phosphate uridylyltransferase | UTP + N-Acetyl-D-glucosamine1-phosphate => PPi + UDP-N-acetylglucosamine | cytosol | 2.7.7.23 | WP_128786852.1 and WP_128786852.1 | -
rxn00461_c0: Phosphoenolpyruvate:UDP-N-acetyl-D-glucosamine 1-carboxyvinyl-transferase | UDP-N-acetylglucosamine + Phosphoenolpyruvate => Phosphate + UDP-N-acetylglucosamine enolpyruvate | cytosol | 2.5.1.7 | WP_128787615.1 | -

Genes: WP_128787008.1, WP_128787989.1, WP_128787773.1, I6H57_RS01670, WP_049363069.1, I6H57_RS01665, WP_128787806.1, WP_128787615.1, WP_049357019.1, WP_128786852.1, WP_128787483.1, WP_128787387.1, WP_128787772.1